One subsystem of filtered-Reactions.tbl (DriesClose/Validation-PaRMMoSaHN), a genome-scale metabolic model of an organism or community that the file does not name: 22 reactions and 2 genes.

reaction | equation | compartment | EC | gene rule | PMID
ATP:cytidine 5'-phosphotransferase | ATP + Cytidine -> H+ + ADP + CMP | cytosol | 2.7.1.48 | MAHDIM_09355 | -
UTP:cytidine 5'-phosphotransferase | UTP + Cytidine -> H+ + UDP + CMP | cytosol | 2.7.1.48 | MAHDIM_09355 | -
GTP:cytidine 5'-phosphotransferase | GTP + Cytidine -> H+ + GDP + CMP | cytosol | 2.7.1.48 | MAHDIM_09355 | -
ITP:cytidine 5'-phosphotransferase | Cytidine + ITP -> H+ + CMP + IDP | cytosol | 2.7.1.48 | MAHDIM_09355 | -
dATP:cytidine 5'-phosphotransferase | Cytidine + dATP -> H+ + CMP + dADP | cytosol | 2.7.1.48 | MAHDIM_09355 | -
Cytidine aminohydrolase | H2O + H+ + Cytidine -> NH3 + Uridine | cytosol | 3.5.4.5, 3.5.4.14 | MAHDIM_07835 | -
ATP:uridine 5'-phosphotransferase | ATP + Uridine -> H+ + ADP + UMP | cytosol | 2.7.1.48 | MAHDIM_09355 | -
UTP:uridine 5'-phosphotransferase | UTP + Uridine -> H+ + UDP + UMP | cytosol | 2.7.1.48 | MAHDIM_09355 | -
GTP:uridine 5'-phosphotransferase | GTP + Uridine -> H+ + UMP + GDP | cytosol | 2.7.1.48 | MAHDIM_09355 | -
ITP:uridine 5'-phosphotransferase | ITP + Uridine -> H+ + UMP + IDP | cytosol | 2.7.1.48 | MAHDIM_09355 | -
dATP:uridine 5'-phosphotransferase | Uridine + dATP -> H+ + UMP + dADP | cytosol | 2.7.1.48 | MAHDIM_09355 | -
dGTP:uridine 5'-phosphotransferase | Uridine + dGTP -> H+ + UMP + dGDP | cytosol | 2.7.1.48 | MAHDIM_09355 | -
dTTP:uridine 5'-phosphotransferase | Uridine + TTP -> H+ + UMP + dTDP | cytosol | 2.7.1.48 | MAHDIM_09355 | -
dCTP:uridine 5'-phosphotransferase | Uridine + dCTP -> H+ + UMP + dCDP | cytosol | 2.7.1.48 | MAHDIM_09355 | -
dUTP:uridine 5'-phosphotransferase | Uridine + dUTP -> H+ + UMP + dUDP | cytosol | 2.7.1.48 | MAHDIM_09355 | -
dGTP:cytidine 5'-phosphotransferase | Cytidine + dGTP -> H+ + CMP + dGDP | cytosol | 2.7.1.48 | MAHDIM_09355 | -
dTTP:cytidine 5'-phosphotransferase | Cytidine + TTP -> H+ + CMP + dTDP | cytosol | 2.7.1.48 | MAHDIM_09355 | -
dCTP:cytidine 5'-phosphotransferase | Cytidine + dCTP -> H+ + CMP + dCDP | cytosol | 2.7.1.48 | MAHDIM_09355 | -
dUTP:cytidine 5'-phosphotransferase | Cytidine + dUTP -> H+ + CMP + dUDP | cytosol | 2.7.1.48 | MAHDIM_09355 | -
Deoxycytidine aminohydrolase | H2O + H+ + Deoxycytidine -> NH3 + Deoxyuridine | cytosol | 3.5.4.5, 3.5.4.14 | MAHDIM_07835 | -
5'-deoxy-5-fluorocytidine aminohydrolase | H2O + H+ + 5'-Deoxy-5-fluorocytidine -> NH3 + Doxifluridine | cytosol | 3.5.4.5, 3.5.4.14 | MAHDIM_07835 | -
ATP:5-fluorouridine 5'-phosphotransferase | ATP + 5-Fluorouridine -> ADP + 5-Fluorouridine monophosphate | cytosol | 2.7.1.48 | MAHDIM_09355 | -

Subsystem: pyrimidine ribonucleosides salvage I